marinum_protein (tomstoten/bionetwork_project), a genome-scale metabolic model of an organism or community that the file does not name: subsystems with one or two reactions
The model file names no subsystems; reactions are grouped by the subsystem or pathway that their identifiers have in BiGG, VMH, KEGG or MetaCyc, so a group may be only a fragment of its pathway.
Gene identifiers with a prefix, such as mmo:MMOB0630, appear to be sequence matches in KEGG and can belong to other species.

trehalose degradation I (low osmolarity)
1. R06113, EC 3.2.1.122, 3.2.1.93
   H2O + Trehalose 6-phosphate ⇌ beta-D-Glucose + beta-D-Glucose 6-phosphate  (cytosol)
   Genes: mmo:MMOB0630

Streptomycin biosynthesis
1. Hexokinase, EC 2.7.1.1, 2.7.1.2
   D-Glucose + ATP ⇌ D-glucose-6-phosphate + ADP + H+  (cytosol)
   Genes: mlac:CP520_01360 or sbac:BVH56_03715 or lwd:JCM16777_1226

Metabolism of xenobiotics by cytochrome P450
1. Trichloroethanol:NAD+ oxidoreductase, EC 1.1.1.1
   NADH + Chloral hydrate + H+ ⇌ NAD + Trichloroethanol + H2O  (cytosol)
   Genes: mbov:MBVG596_0894

Naphthalene degradation
1. Alcohol:Nad+ Oxidoreductase, EC 1.1.1.1
   (2-Naphthyl)methanol + NAD ⇌ 2-Naphthaldehyde + NADH + H+  (cytosol)
   Genes: mbov:MBVG596_0894
2. 1-Hydroxymethylnaphthalene:Nad+ Oxidoreductase, EC 1.1.1.1
   1-Naphthalenemethanol + NAD ⇌ 1-Naphthaldehyde + NADH + H+  (cytosol)
   Genes: mbov:MBVG596_0894

Tyrosine metabolism
1. 3,4-Dihydroxyphenylglycolaldehyde Reductase, EC 1.1.1.1
   3,4-Dihydroxymandelaldehyde + NADH + H+ ⇌ 3,4-Dihydroxyphenylethyleneglycol + NAD  (cytosol)
   Genes: mbov:MBVG596_0894

Retinol metabolism
1. Retinol Dehydrogenase, EC 1.1.1.1, 1.1.1.105
   Retinol + NAD ⇌ Retinal + NADH + H+  (cytosol)
   Genes: mbov:MBVG596_0894

Sulfur metabolism
1. 3'-Phospho-5'-Adenylyl Sulfate 3'-Phosphohydrolase, EC 3.1.3.7
   3-phosphoadenylylsulfate + H2O → APS + Phosphate  (cytosol)
   Genes: abra:BN85316550 or mbv:MBOVPG45_0526 or mpul:BLA55_02210 or mpho:DA803_00605

Nitrogen metabolism
1. ATP:carbamate phosphotransferase, EC 2.7.2.2
   Carbamate + ATP ⇌ ADP + Carbamoylphosphate  (cytosol)
   Genes: myg:ASO20_01445 or haxi:HAALTHF_04080n or sper:EW093_00580 or myg:ASO20_01440
2. ammonium-hydroxide:NADP+ oxidoreductase, EC 1.7.1.4
   Nitrite + 3 NADH + 4 H+ → NH4OH + H2O + 3 NAD  (cytosol)
   Genes: hpk:Hprae_0884

Ether lipid metabolism
1. 1-(1-Alkenyl)-sn-glycero-3-phosphocholine aldehydohydrolase, EC 3.3.2.2
   1-Alkenylglycerophosphocholine + H2O ⇌ Glycerophosphocholine + RCHO  (cytosol)
   Genes: bmur:ABE28_023510
2. 1-(1-Alkenyl)-sn-glycero-3-phosphoethanolamine aldehydohydrolase, EC 3.3.2.5
   1-Alkenylglycerophosphoethanolamine + H2O ⇌ Glycerophosphoethanolamine + RCHO  (cytosol)
   Genes: bmur:ABE28_023510

pyruvate fermentation to acetate and lactate I
1. Pyruvate Dehydrogenase, EC 1.2.1.-, 1.2.1.M10, 1.2.4.1
   NAD + CoA + Pyruvate ⇌ Acetyl-CoA + NADH + CO2  (cytosol)
   Genes: mhy:mhp504 or mcy:MCYN_0510 or mpu:MYPU_7640 or mcy:MCYN_0509

Glyoxylate and dicarboxylate metabolism
1. Aminomethyltransferase, EC 1.4.4.2, 1.8.1.4, 2.1.2.10
   NAD + Glycine + Tetrahydrofolate ⇌ NADH + CO2 + NH3 + 5-10-Methylenetetrahydrofolate  (cytosol)
   Genes: mhy:mhp504

superpathway of cytosolic glycolysis (plants), pyruvate dehydrogenase and TCA cycle
1. 2-Oxoglutarate dehydrogenase complex, EC 1.2.1.M9, 1.2.4.2, 1.8.1.4
   2-Oxoglutarate + NAD + CoA ⇌ Succinyl-CoA + NADH + CO2  (cytosol)
   Genes: mhy:mhp504

N-Glycan biosynthesis
1. GDPmannose:dolichyl-phosphate O-beta-D-mannosyltransferase, EC 2.4.1.83
   GDP-mannose + Dolichyl phosphate + H+ ⇌ Dolichyl phosphate D-mannose + GDP  (cytosol)
   Genes: mmq:MmarC5_1627 or epo:Epro_0400

molybdenum cofactor biosynthesis
1. Adenylyl-Molybdopterin:Molybdate Molybdate Transferase (Amp-Forming), EC 2.10.1.1
   Molybdate + 5'-O-{[({[(5aR,8R,9aR)-2-amino-4-oxo-6-sulfanyl-7-sulfido-3,5,5a,8,9a,10-hexahydro-4H-pyrano[3,2-g]pteridin-8-yl]methoxy}phosphinato)oxy]phosphinato}adenosine + H+ ⇌ Mo-molybdopterin + H2O + AMP  (cytosol)
   Genes: aai:AARI_04680 or iva:Isova_2221

Pentose and glucuronate interconversions
1. 2,5-dioxopentanoate:NADP+ 5-oxidoreductase, EC 1.2.1.26, 1.2.1.3
   2,5-Dioxopentanoate + H2O + NADP ⇌ NADPH + 2-Oxoglutarate + 2 H+  (cytosol)
   Genes: miw:EER00_00720
2. GALU, EC 2.7.7.9
   UTP + Glucose-1-phosphate ⇌ UDP-glucose + PPi  (cytosol)
   Genes: mbov:MBVG596_0542

beta-Alanine metabolism
1. 3-aminopropanal:NAD+ oxidoreductase, EC 1.2.1.-, 1.2.1.19, 1.2.1.3
   3-Aminopropanal + H2O + NAD ⇌ beta-Alanine + NADH + 2 H+  (cytosol)
   Genes: miw:EER00_00720
2. 3-Hydroxypropionyl-CoA hydro-lyase, EC 4.2.1.116, 4.2.1.17
   3-Hydroxypropanoyl-CoA ⇌ Acrylyl-CoA + H2O  (cytosol)
   Genes: dex:HWD60_13890

Insect hormone biosynthesis
1. rxn11532
   Farnesal ⇌ Farnesoic acid  (cytosol)
   Genes: miw:EER00_00720

Limonene and pinene degradation
1. Aldehyde:NAD+ oxidoreductase, EC 1.2.1.3
   Perillaldehyde + H2O + NAD ⇌ Perillic acid + NADH + 2 H+  (cytosol)
   Genes: miw:EER00_00720

Ascorbate and aldarate metabolism
1. D-Glucuronolactone:NAD+ oxidoreductase, EC 1.2.1.3
   Glucurone + 2 H2O + NAD ⇌ D-Glucarate + NADH + 3 H+  (cytosol)
   Genes: miw:EER00_00720
2. rxn07486, EC 2.7.1.69
   L-Ascorbate + Protein N-pros-phosphohistidine ⇌ L-Ascorbate 6-phosphate + Protein histidine  (cytosol)
   Genes: seri:SERIO_v1c08370

unsaturated, even numbered fatty acid beta-oxidation
1. Atech2, EC 4.2.1.119, 4.2.1.17, 4.2.1.55
   3-Hydroxybutanoyl-CoA ⇌ H2O + Crotonyl-CoA  (cytosol)
   Genes: dex:HWD60_13890

Taurine and hypotaurine metabolism
1. Acetyl-Coa:Phosphate Acetyltransferase, EC 2.3.1.8
   Phosphate + Acetyl-CoA ⇌ Acetylphosphate + CoA  (cytosol)
   Genes: mans:FRW55_02810 or mcy:MCYN_0517
2. Acetate Kinase (Ec:2.7.2.1), EC 2.7.2.15
   ATP + Acetate ⇌ ADP + Acetylphosphate  (cytosol)
   Genes: sprn:S100390_v1c08360

Sphingolipid metabolism
1. Sulfatide sulfohydrolase, EC 3.1.6.1, 3.1.6.8
   Sulfatide + H2O ⇌ Cerebroside + Sulfate + H+  (cytosol)
   Genes: ful:C4N20_10170

Steroid hormone biosynthesis
1. Estrone 3-sulfate sulfohydrolase, EC 3.1.6.1, 3.1.6.2
   Estrone 3-sulfate + H2O → Estrone + Sulfate + H+  (cytosol)
   Genes: ful:C4N20_10170

Carbon fixation in photosynthetic organisms
1. Transketolase, Putative, EC 2.2.1.1
   D-fructose-6-phosphate + Glyceraldehyde3-phosphate ⇌ D-Xylulose5-phosphate + D-Erythrose4-phosphate  (cytosol)
   Genes: apv:Apar_0129 or mhs:MOS_405
2. Sedoheptulose 1,7-Bisphosphate D-Glyceraldehyde-3-Phosphate-Lyase, EC 4.1.2.-, 4.1.2.13
   Glycerone-phosphate + D-Erythrose4-phosphate ⇌ Sedoheptulose 1,7-bisphosphate  (cytosol)
   Genes: mans:FRW55_00310 or mhn:MHP168_014

Glutathione metabolism
1. Cytosol Aminopeptidase, EC 3.4.11.1, 3.4.11.2, 3.4.11.23
   R-S-Cysteinylglycine + H2O ⇌ R-S-Alanine + Glycine  (cytosol)
   Genes: mck:AXW82_03125 or mhom:MLBD4_02515
2. L-cysteinylglycine dipeptidase, EC 3.4.11.1, 3.4.11.2, 3.4.11.23
   Cys-Gly + H2O ⇌ L-Cysteine + Glycine  (cytosol)
   Genes: mck:AXW82_03125 or mhom:MLBD4_02515

Cyanoamino acid metabolism
1. (R)-Prunasin beta-D-glucohydrolase, EC 3.2.1.118
   H2O + (R)-Prunasin ⇌ Mandelonitrile + ALPHA-D-GLUCOSE  (cytosol)
   Genes: gym:GYMC10_2809 or eth:CK496_06140 or grc:GI584_22350
2. amygdalin beta-glucosidase, EC 3.2.1.117
   (R)-Prunasin + ALPHA-D-GLUCOSE ⇌ (R)-Amygdalin + H2O  (cytosol)
   Genes: gym:GYMC10_2809 or eth:CK496_06140 or grc:GI584_22350

Phenylpropanoid biosynthesis
1. Beta-D-Glucosyl-2-Coumarinate Glucohydrolase, EC 3.2.1.21
   beta-D-Glucosyl-2-coumarinate + H2O ⇌ 2-Coumarinate + beta-D-Glucose  (cytosol)
   Genes: gym:GYMC10_2809 or eth:CK496_06140 or grc:GI584_22350

Biosynthesis of ansamycins
1. 1-deoxy-1-imino-D-erythrose 4-phosphate synthase, EC 2.2.1.1
   Aminofructose 6-phosphate + ribose-5-phosphate ⇌ Iminoerythrose 4-phosphate + Sedoheptulose7-phosphate  (cytosol)
   Genes: apv:Apar_0129 or mhs:MOS_405

Butirosin and neomycin biosynthesis
1. FMNH2:NAD+ oxidoreductase, EC 1.5.1.-, 1.5.1.29, 1.5.1.39
   FMNH2 + NAD ⇌ NADH + FMN + H+  (cytosol)
   Genes: mpe:MYPE6430
2. FMN reductase, EC 1.5.1.-, 1.5.1.29, 1.5.1.38
   NADPH + FMN + H+ ⇌ NADP + FMNH2  (cytosol)
   Genes: mpe:MYPE6430

Phenylalanine, tyrosine and tryptophan biosynthesis
1. L-arogenate:2-oxoglutarate aminotransferase, EC 2.6.1.57, 2.6.1.78
   Oxaloacetate + Pretyrosine ⇌ Prephenate + L-Aspartate  (cytosol)
   Genes: mdv:C5Q96_00430

Lipoic acid metabolism
1. ATP:lipoate adenylyltransferase, EC 2.7.7.63
   (R)-Lipoic acid + ATP → PPi + Lipoyl-AMP  (cytosol)
   Genes: mani:DP067_02485
2. rxn07585, EC 2.7.7.63
   Lipoyl-AMP + Apoprotein ⇌ Protein N6-(lipoyl)lysine + AMP + 2 H+  (cytosol)
   Genes: mani:DP067_02485

base-degraded thiamine salvage
1. 4-amino-5-aminomethyl-2-methylpyrimidine aminohydrolase, EC 3.5.99.2
   NH3 + Toxopyrimidine → (4-amino-2-methylpyrimidin-5-yl)methanaminium + H2O + H+  (cytosol)
   Genes: clr:UPTC16701_0292

Styrene degradation
1. Acrylamidase, EC 3.5.1.4
   Acrylamide + H2O → Acrylate + NH3  (cytosol)
   Genes: lagg:B0E33_10030

Peptidoglycan biosynthesis
1. Udp-N-Acetylmuramoyl-L-Alanyl-D-Glutamyl-L-Lysine:Alanyl-D-Alanine Ligase (Adp-Forming), EC 6.3.2.10
   UDP-N-acetylmuramoyl-L-alanyl-D-glutamyl-L-lysine + ATP + Ala-Ala ⇌ UDP-N-acetylmuramoyl-L-alanyl-D-glutamyl-L-lysyl-D-alanyl-D-alanine + ADP + Phosphate + H+  (cytosol)
   Genes: slac:SKTS_14590

Valine, leucine and isoleucine biosynthesis
1. Isoleucine Dehydrogenase, EC 1.4.1.9
   H2O + NAD + L-Isoleucine ⇌ NADH + NH3 + H+ + 3MOP  (cytosol)

iron reduction and absorption
1. RXN-9458.ce
   2 Fe2+ [extracellular] ⇌ 2 Fe2+ [cytosol]

phosphatidylcholine biosynthesis VI
1. rxn40612_c, EC 2.7.8.24
   CDP-DAG + Choline ⇌ CMP + H+  (cytosol)
2. Phosphatidylcholine Synthase, EC 2.7.8.24
   Choline + CDP-DAG ⇌ Lecithin + CMP + H+  (cytosol)

L-phenylalanine degradation III
1. rxn48224_c
   L-Alanine → Pyruvate + L-Phenylalanine  (cytosol)

Inositol phosphate metabolism
1. CDPdiacylglycerol:myo-inositol 3-phosphatidyltransferase, EC 2.7.8.11
   L-Inositol + CDP-diacylglycerol ⇌ 1-Phosphatidyl-myo-inositol + CMP + H+  (cytosol)
2. 1-Phosphatidyl-D-myo-inositol inositolphosphohydrolase, EC 3.1.4.3, 4.6.1.13
   1-Phosphatidyl-myo-inositol + H2O ⇌ Inositol 1-phosphate + H+ + 1,2-Diacyl-sn-glycerol  (cytosol)

superpathway of chorismate metabolism
1. rxn47399_c, EC 2.6.1.85
   L-Glutamate → L-Glutamine + Chorismate  (cytosol)

Lysine degradation
1. Lysine Decarboxylase, EC 4.1.1.18
   L-Lysine + H+ → Cadaverine + CO2  (cytosol)

lovastatin biosynthesis
1. Acyl-Coa:Malonyl-Coa C-Acyltransferase (Decarboxylating, Oxoacyl- And Enoyl-Reducing, Thioester-Hydrolysing), EC 2.3.1.161
   11 NADPH + S-Adenosyl-L-methionine + Acetyl-CoA + 18 H+ + 8 Malonyl-CoA → 6 H2O + 11 NADP + 9 CoA + 8 CO2 + S-Adenosyl-homocysteine + Dihydromonacolin L  (cytosol)

superpathway of indole-3-acetate conjugate biosynthesis
1. rxn46381_c
   ATP + L-Leucine + Indoleacetate → PPi + AMP + H+  (cytosol)

superpathway of coenzyme A biosynthesis III (mammals)
1. type III pantothenate kinase, EC 2.7.1.33
   ADP + H+ → ATP + PAN  (cytosol)

L-tyrosine degradation III
1. rxn45449_c
   L-Alanine → Pyruvate + L-Tyrosine  (cytosol)

Tropane, piperidine and pyridine alkaloid biosynthesis
1. R09048
   4 Pyruvate + 3 Cadaverine ⇌ 17-Oxosparteine + 3 H2O + 4 L-Alanine + H+  (cytosol)
2. R09049
   17-Oxosparteine ⇌ Lupanine  (cytosol)

pyruvate fermentation to propanoate I
1. Propanoyl-CoA: succinate CoA-transferase, EC 2.8.3.-
   Succinate + Propionyl-CoA ⇌ Succinyl-CoA + Propionate  (cytosol)

adenosylcobalamin biosynthesis from adenosylcobinamide-GDP II
1. rxn45366_c
   alpha-Ribazole [extracellular] ⇌ alpha-Ribazole [cytosol]
2. rxn41259_c
   ATP + alpha-Ribazole ⇌ ADP + H+ + alpha-Ribazole 5'-phosphate  (cytosol)

archaetidylserine and archaetidylethanolamine biosynthesis
1. rxn45744_c
   16 Oxidized-ferredoxins + (2S)-2,3-bis{[(3R,7R,11R)-3,7,11,15-tetramethylhexadecyl]oxy}propyl phosphate ⇌ 16 H+ + 2,3-Bis-O-(geranylgeranyl)glycerol 1-phosphate + 16 Reduced-ferredoxins  (cytosol)

histamine degradation
1. rxn44609_c, EC 2.1.1.8
   Histamine + S-Adenosyl-L-methionine → S-Adenosyl-homocysteine + H+  (cytosol)

hydrogen production I
1. bifurcating [FeFe] hydrogenase, EC 1.12.1.4
   NAD + 2 H2 + 2 Oxidized-ferredoxins ⇌ NADH + 3 H+ + 2 Reduced-ferredoxins  (cytosol)